Gut microbiome atlas model msp_0104: Pentose phosphate pathway
Organism: Emergencia timonensis (metagenomic species pangenome msp_0104)
14 reactions.
The model file names no subsystems; reactions are grouped by the subsystem or pathway that their identifiers have in BiGG, VMH, KEGG or MetaCyc, so a group may be only a fragment of its pathway.

1. ATP:D-ribose 5-phosphotransferase, EC 2.7.1.15
   ATP + D-Ribose => ADP + ribose-5-phosphate  (cytosol)

2. ATP:D-ribose-5-phosphate pyrophosphotransferase, EC 2.7.6.1
   ATP + ribose-5-phosphate => AMP + PRPP  (cytosol)

3. D-Ribose-5-phosphate ketol-isomerase, EC 5.3.1.6
   ribose-5-phosphate <=> D-Ribulose5-phosphate  (cytosol)

4. D-Ribulose-5-phosphate 3-epimerase, EC 5.1.3.1
   D-Ribulose5-phosphate <=> D-Xylulose5-phosphate  (cytosol)

5. D-arabino-3-Hexulose 6-phosphate formaldehyde-lyase, EC 4.1.2.-
   Formaldehyde + D-Ribulose5-phosphate => D-arabino-6-Phospho-hex-3-ulose  (cytosol)

6. D-Ribose 1,5-phosphomutase, EC 5.4.2.2, 5.4.2.7
   Ribose 1-phosphate <=> ribose-5-phosphate  (cytosol)

7. beta-D-Glucose:NAD+ 1-oxoreductase, EC 1.1.1.47
   NAD + beta-D-Glucose <=> NADH + H+ + Gluconolactone  (cytosol)

8. beta-D-Glucose:NADP+ 1-oxoreductase, EC 1.1.1.47
   NADP + beta-D-Glucose <=> NADPH + H+ + Gluconolactone  (cytosol)

9. ATP:D-Gluconate 6-phosphotransferase, EC 2.7.1.12
   ATP + GLCN => ADP + 6-Phospho-D-gluconate  (cytosol)

10. 6-Phospho-D-glucono-1,5-lactone lactonohydrolase, EC 3.1.1.31
   H2O + 6-phospho-D-glucono-1-5-lactone => H+ + 6-Phospho-D-gluconate  (cytosol)

11. 2-Deoxy-D-ribose 1-phosphate 1,5-phosphomutase, EC 5.4.2.7
   deoxyribose-1-phosphate <=> deoxyribose-5-phosphate  (cytosol)

12. 2-Deoxy-D-ribose-5-phosphate acetaldehyde-lyase, EC 4.1.2.4
   deoxyribose-5-phosphate <=> Acetaldehyde + Glyceraldehyde3-phosphate  (cytosol)

13. Sedoheptulose-7-phosphate:D-glyceraldehyde-3-phosphate, EC 2.2.1.1
   Glyceraldehyde3-phosphate + Sedoheptulose7-phosphate => ribose-5-phosphate + D-Xylulose5-phosphate  (cytosol)

14. Deoxyribokinase, EC 2.7.1.15
   ADP + deoxyribose-5-phosphate <=> ATP + Thyminose  (cytosol)